Generic genome-scale metabolic model of Homo sapiens (saracardoso/Metabolic_Models): Pentose phosphate pathway
Organism: Homo sapiens
29 reactions and 29 genes.

1. HMR_4351, EC 5.3.1.6
   ribose-5-phosphate <=> ribulose-5-phosphate  (endoplasmic reticulum)
   Genes: RPIA
   Evidence: PMID 14690456, 14988808, 15234337, 2843500

2. HMR_4354, EC 5.4.2.2, 5.4.2.7
   ribose-1-phosphate <=> ribose-5-phosphate  (cytosol)
   Genes: PGM1 or PGM2
   Evidence: PMID 14953458, 3023765, 5769188, 8050998

3. HMR_4052, EC 2.7.6.1
   ATP + ribose-5-phosphate => AMP + H+ + PRPP  (cytosol)
   Genes: PRPS2 or PRPS1 or PRPS1L1
   Evidence: PMID 11101685, 7572345

4. HMR_4350, EC 2.7.1.15
   ADP + H+ + ribose-5-phosphate <=> ATP + ribose  (cytosol)
   Genes: BABAM2 or RBKS
   Evidence: PMID 13295274, 17618002

5. HMR_4841, EC 1.2.1.5
   H+ + NADH + ribose <=> NAD+ + ribitol  (cytosol)
   Genes: ALDH3B1 or ALDH3A1 or ALDH3B2 or ALDH1A3
   Evidence: PMID 15234337

6. HMR_4352, EC 5.3.1.6
   ribose-5-phosphate <=> ribulose-5-phosphate  (cytosol)
   Genes: RPIA
   Evidence: PMID 14690456, 14988808, 15234337, 2843500

7. HMR_4477, EC 5.1.3.1
   D-xylulose-5-phosphate <=> ribulose-5-phosphate  (cytosol)
   Genes: RPE or RPEL1
   Evidence: PMID 15234337, 234468, 2843500

8. Ribulose 5-Phosphate 3-Epimerase, EC 5.1.3.1
   2 ribulose-5-phosphate <=> 2 D-xylulose-5-phosphate  (cytosol)
   Genes: RPE
   Evidence: PMID 4382012, 13575411

9. HMR_4404, EC 2.2.1.1
   D-xylulose-5-phosphate + erythrose-4-phosphate <=> fructose-6-phosphate + GAP  (cytosol)
   Genes: TKTL1 or TKTL2 or TKT
   Evidence: PMID 234468, 2495942, 2843500, 3089282, 5141430, 7115375, 7154948, 9924800

10. HMR_4565, EC 2.2.1.2
   GAP + sedoheptulose-7-phosphate <=> erythrose-4-phosphate + fructose-6-phosphate  (cytosol)
   Genes: TALDO1
   Evidence: PMID 8549825

11. HMR_4398, EC 4.1.2.4
   2-deoxy-D-ribose-5-phosphate <=> acetaldehyde + GAP  (cytosol)
   Genes: DERA
   Evidence: PMID 4989681, 9226884

12. HMR_4501, EC 2.2.1.1
   D-xylulose-5-phosphate + ribose-5-phosphate <=> GAP + sedoheptulose-7-phosphate  (cytosol)
   Genes: TKTL1 or TKTL2 or TKT
   Evidence: PMID 13385248, 2495942

13. HMR_4567, EC 2.7.1.11
   ADP + H+ + sedoheptulose-1,7-bisphosphate <=> ATP + sedoheptulose-7-phosphate  (cytosol)
   Genes: PFKP or PFKL or PFKM
   Evidence: PMID 4084320, 4272358

14. HMR_4568, EC 2.7.1.11
   H+ + sedoheptulose-1,7-bisphosphate + UDP <=> sedoheptulose-7-phosphate + UTP  (cytosol)
   Genes: PFKP or PFKL or PFKM
   Evidence: PMID 11945275

15. HMR_4710, EC 5.4.2.7
   2-deoxy-D-ribose-1-phosphate <=> 2-deoxy-D-ribose-5-phosphate  (cytosol)
   Genes: PGM2 or ST20
   Evidence: PMID 3023765

16. HMR_8074, EC 2.7.1.15
   ATP + deoxyribose => 2-deoxy-D-ribose-5-phosphate + ADP + H+  (cytosol)
   Genes: BABAM2 or RBKS

17. L-Arabinitol 4-Dehydrogenase, EC 3.1.1.4
   NAD+ + D-Arabitol <=> H+ + L-xylulose + NADH  (cytosol)
   Evidence: PMID 16435225

18. Hydrolysis of Glycylphenylalanine, EC 3.4.11.2, 3.4.13
   H2O + Glycyl-Phenylalanine <=> glycine + phenylalanine  (cytosol)

19. HMR_4304, EC 1.1.1.49
   glucose-6-phosphate + NADP+ => glucono-1,5-lactone-6-phosphate + H+ + NADPH  (endoplasmic reticulum)
   Genes: G6PD
   Evidence: PMID 15774558, 16756494, 2753047, 4169027

20. HMR_4623, EC 3.1.1.31
   glucono-1,5-lactone-6-phosphate + H2O => 6-phospho-D-gluconate + H+  (endoplasmic reticulum)
   Genes: H6PD or PGLS
   Evidence: PMID 3858849, 3932573, 6852020, 971315

21. HMR_4473, EC 1.1.1.44
   6-phospho-D-gluconate + NADP+ => CO2 + NADPH + ribulose-5-phosphate  (endoplasmic reticulum)
   Genes: PGD
   Evidence: PMID 12398160, 1504088, 15558954, 16756494, 2753047, 3943305, 6212636, 7194116, 7225115, 7623792

22. HMR_8653, EC 3.1.1.31
   glucono-1,5-lactone-6-phosphate + H+ + NADH <=> glucose-6-phosphate + NAD+  (endoplasmic reticulum)
   Genes: H6PD or PGLS

23. HMR_4306, EC 1.1.1.49
   glucono-1,5-lactone-6-phosphate + H+ + NADPH <=> glucose-6-phosphate + NADP+  (cytosol)
   Genes: G6PD
   Evidence: PMID 15774558, 16756494, 2753047, 4169027

24. Glucose 6-Phosphate Dehydrogenase
   3 glucose-6-phosphate + 3 NADP+ => 3 glucono-1,5-lactone-6-phosphate + 3 H+ + 3 NADPH  (cytosol)
   Genes: G6PD
   Evidence: PMID 4382012, 13575411

25. HMR_4625, EC 3.1.1.31
   glucono-1,5-lactone-6-phosphate + H2O => 6-phospho-D-gluconate + H+  (cytosol)
   Genes: H6PD or PGLS
   Evidence: PMID 3858849, 3932573, 6852020, 971315

26. HMR_4474, EC 1.1.1.44
   6-phospho-D-gluconate + NADP+ => CO2 + NADPH + ribulose-5-phosphate  (cytosol)
   Genes: PGD
   Evidence: PMID 12398160, 1504088, 15558954, 16756494, 2753047, 3943305, 6212636, 7194116, 7225115, 7623792

27. HMR_4476, EC 2.3.1.57
   6-phospho-D-gluconate + ADP + H+ <=> ATP + D-gluconic acid  (cytosol)
   Genes: SAT1 or SAT2
   Evidence: PMID 10978316

28. Phosphogluconate Dehydrogenase, EC 1.1.1.44
   3 6-phospho-D-gluconate + 3 NADP+ => 3 CO2 + 3 NADPH + 3 ribulose-5-phosphate  (cytosol)
   Genes: PGD
   Evidence: PMID 4382012, 13575411

29. 6-Phosphogluconolactonase, EC 3.1.1.31
   3 glucono-1,5-lactone-6-phosphate + 3 H2O => 3 6-phospho-D-gluconate + 3 H+  (cytosol)
   Genes: PGLS
   Evidence: PMID 4382012, 13575411